One subsystem of Wigglesworthia_glossinidia_endosymbiont_of_Glossina_brevipalpis_SEED_model (yw595/SEED), a genome-scale metabolic model of Wigglesworthia glossinidia endosymbiont of Glossina brevipalpis: 7 reactions and 6 genes.

reaction | equation | compartment | EC | gene rule | PMID
IMP:NAD+ oxidoreductase | H2O + NAD + IMP <=> NADH + H+ + XMP | cytosol | 1.1.1.205 | peg.603 | -
Xanthosine-5'-phosphate:L-glutamine amido-ligase (AMP-forming) | H2O + ATP + L-Glutamine + XMP => PPi + AMP + L-Glutamate + H+ + GMP | cytosol | 6.3.5.2 | peg.604 | -
IMP:L-aspartate ligase (GDP-forming) | GTP + L-Aspartate + IMP => Phosphate + GDP + 2 H+ + Adenylosuccinate | cytosol | 6.3.4.4 | peg.177 | -
N6-(1,2-Dicarboxyethyl)AMP AMP-lyase | Adenylosuccinate <=> AMP + Fumarate | cytosol | 4.3.2.2 | peg.101 | -
ATP:AMP phosphotransferase | ATP + AMP <=> 2 ADP | cytosol | 2.7.4.3 | peg.526 | -
ATP:nucleoside-diphosphate phosphatransferase | ATP + GDP <=> ADP + GTP | cytosol | 2.7.4.6 | peg.568 | -
ATP:AMP phosphotransferase | ATP + dAMP <=> ADP + dADP | cytosol | 2.7.4.3 | peg.526 | -

Subsystem: Purine conversions